# Cardiolipin Biosynthesis CL(18:0/18:1(9Z)/16:1(9Z)/18:1(11Z)) (SMP0028154, PW029031)

Organism: Homo sapiens
Category: Metabolic

## Description
Cardiolipin (CL) is an important component of the inner mitochondrial membrane where it constitutes about 20% of the total lipid composition. It is essential for the optimal function of numerous enzymes that are involved in mitochondrial energy metabolism. (Wikipedia) Cardiolipin biosynthesis occurs mainly in the mitochondria, but there also exists an alternative synthesis route for CDP-diacylglycerol that takes place in the endoplasmic reticulum. This second route may supplement this pathway. All membrane-localized enzymes are coloured dark green in the image. First, dihydroxyacetone phosphate (or glycerone phosphate) from glycolysis is used by the cytosolic enzyme glycerol-3-phosphate dehydrogenase [NAD(+)] to synthesize sn-glycerol 3-phosphate. Second, the mitochondrial outer membrane enzyme glycerol-3-phosphate acyltransferase esterifies an acyl-group to the sn-1 position of sn-glycerol 3-phosphate to form 1-acyl-sn-glycerol 3-phosphate (lysophosphatidic acid or LPA). Third, the enzyme 1-acyl-sn-glycerol-3-phosphate acyltransferase converts LPA into phosphatidic acid (PA or 1,2-diacyl-sn-glycerol 3-phosphate) by esterifying an acyl-group to the sn-2 position of the glycerol backbone. PA is then transferred to the inner mitochondrial membrane to continue cardiolipin synthesis. Fourth, magnesium-dependent phosphatidate cytidylyltransferase catalyzes the conversion of PA into CDP-diacylglycerol. Fifth, CDP-diacylglycerol--glycerol-3-phosphate 3-phosphatidyltransferase synthesizes phosphatidylglycerophosphate (PGP). Sixth, phosphatidylglycerophosphatase and protein-tyrosine phosphatase dephosphorylates PGP to form phosphatidylglycerol (PG). Last, cardiolipin synthase catalyzes the synthesis of cardiolipin by transferring a phosphatidyl group from a second CDP-diacylglycerol to PG. It requires a divalent metal cation cofactor.

## Reactions
1. NADH + Dihydroxyacetone phosphate + Hydrogen Ion => NAD + Glycerol 3-phosphate; enzyme: Glycerol-3-phosphate dehydrogenase [NAD(+)], cytoplasmic (GPD1)
2. Stearoyl-CoA + Glycerol 3-phosphate => Coenzyme A + LPA(18:0/0:0); enzyme: Glycerol-3-phosphate acyltransferase 1, mitochondrial (GPAM)
3. LPA(18:0/0:0) + Oleoyl-CoA => Coenzyme A + PA(18:0/18:1(9Z)); enzyme: 1-acyl-sn-glycerol-3-phosphate acyltransferase epsilon (AGPAT5)
4. Cytidine triphosphate + PA(18:0/18:1(9Z)) => CDP-DG(18:0/18:1(9Z)) + Pyrophosphate; enzyme: Phosphatidate cytidylyltransferase 2 (CDS2); EC 2.7.7.41
5. CDP-DG(18:0/18:1(9Z)) + Glycerol 3-phosphate => Cytidine monophosphate + PGP(18:0/18:1(9Z)); enzyme: CDP-diacylglycerol--glycerol-3-phosphate 3-phosphatidyltransferase, mitochondrial (PGS1); EC 2.7.8.5
6. Water + PGP(18:0/18:1(9Z)) => PG(18:0/18:1(9Z)) + Phosphate; enzyme: Phosphatidylglycerophosphatase and protein-tyrosine phosphatase 1 (PTPMT1)
7. PG(18:0/18:1(9Z)) + CDP-DG(16:1(9Z)/18:1(11Z)) => Cytidine monophosphate + CL(18:0/18:1(9Z)/16:1(9Z)/18:1(11Z)); enzyme: Cardiolipin synthase (CRLS1)

## Linked pathways
Glycolysis via Dihydroxyacetone phosphate

## Proteins
Phosphatidate cytidylyltransferase 2 (CDS2, O95674); Cardiolipin synthase (CRLS1, Q9UJA2); CDP-diacylglycerol--glycerol-3-phosphate 3-phosphatidyltransferase, mitochondrial (PGS1, Q32NB8); Glycerol-3-phosphate acyltransferase 1, mitochondrial (GPAM, Q9HCL2); Glycerol-3-phosphate dehydrogenase [NAD(+)], cytoplasmic (GPD1, P21695); Phosphatidylglycerophosphatase and protein-tyrosine phosphatase 1 (PTPMT1, Q8WUK0); 1-acyl-sn-glycerol-3-phosphate acyltransferase epsilon (AGPAT5, Q9NUQ2)

## Metabolites
CDP-DG(16:1(9Z)/18:1(11Z)); CDP-DG(18:0/18:1(9Z)); CL(18:0/18:1(9Z)/16:1(9Z)/18:1(11Z)); Coenzyme A; Cytidine monophosphate; Cytidine triphosphate; Dihydroxyacetone phosphate; Glycerol 3-phosphate; Hydrogen Ion; LPA(18:0/0:0); NAD; NADH; Oleoyl-CoA; PA(18:0/18:1(9Z)); PG(18:0/18:1(9Z)); PGP(18:0/18:1(9Z)); Phosphate; Pyrophosphate; Stearoyl-CoA; Water

## References
PMID 16678169, PMID 21173190, PMID 22409430, PMID 18238778, PMID 16460752, PMID 24549054, PMID 7772607, PMID 14702039, PMID 17974005